One subsystem of Path2Models BMID000000142017, a genome-scale metabolic model of Clostridium kluyveri (strain ATCC 8527 / DSM 555 / NCIMB 10680): 11 reactions and 12 genes.
The model assigns no subsystems; reactions are grouped by the KEGG pathway of their KEGG reaction, so a group may be only a fragment of its pathway. Arrows are two-way because the pipeline did not curate directions.

- H(+) + AMP + Holo-[carboxylase] ⇌ biotinyl-5'-AMP + Apo-[carboxylase] in the intracellular. Biotinyl-5'-AMP:apo-[carboxylase] ligase (AMP-forming) (EC 6.3.4.10, 6.3.4.11, 6.3.4.15, 6.3.4.9), encoded by CKL_2417. KEGG R05145.
- H(+) + ATP + biotin ⇌ diphosphate(3-) + biotinyl-5'-AMP in the intracellular. biotin:CoA ligase (AMP-forming) (EC 6.2.1.11, 6.3.4.10, 6.3.4.11, 6.3.4.15, 6.3.4.9), encoded by CKL_2417. KEGG R01074.
- 2 H(+) + dethiobiotin(1-) + 2 S-adenosyl-L-methionine + 2 e(-) + a sulfur acceptor ⇌ biotin + 2 5'-deoxyadenosine + 2 L-methionine zwitterion in the intracellular. dethiobiotin:sulfur sulfurtransferase (EC 2.8.1.6), encoded by CKL_0605 or CKL_1696. KEGG R01078.
- 3 H(+) + dethiobiotin(1-) + ADP + phosphate ⇌ 7,8-diaminononanoate cation + CO(2) + ATP in the intracellular. 7,8-Diaminononanoate:carbon-dioxide cyclo-ligase (EC 6.3.3.3), encoded by CKL_0937 or MetaCyc_GJF1_937_MONOMER. KEGG R03182.
- CO(2) + holo-[acyl-carrier protein] + 3-Ketopimeloyl-[acp] methyl ester ⇌ carboxyacetyl-[acyl-carrier protein] + Glutaryl-[acp] methyl ester in the intracellular. glutaryl-[acp]-methyl-ester:malonyl-[acyl-carrier protein] C-acyltransferase (decarboxylating) (EC 2.3.1.179, 2.3.1.41), encoded by CKL_0107. KEGG R10119.
- CO(2) + holo-[acyl-carrier protein] + 3-Ketoglutaryl-[acp] methyl ester ⇌ carboxyacetyl-[acyl-carrier protein] + Malonyl-[acp] methyl ester in the intracellular. malonyl-[acyl-carrier protein]-methyl-ester:malonyl-[acyl-carrier protein] C-acyltransferase (EC 2.3.1.179, 2.3.1.41), encoded by CKL_0107. KEGG R10115.
- 8-amino-7-oxononanoic acid zwitterion + S-adenosyl-L-methionine ⇌ 7,8-diaminononanoate cation + S-adenosyl-4-methylthio-2-oxobutanoate in the intracellular. S-Adenosyl-L-methionine:8-amino-7-oxononanoate aminotransferase (EC 2.6.1.62), encoded by CKL_0938 or MetaCyc_GJF1_938_MONOMER. KEGG R03231.
- H(+) + NADPH + 3-Ketoglutaryl-[acp] methyl ester ⇌ NADP(+) + 3-Hydroxyglutaryl-[acp] methyl ester in the intracellular. 3-hydroxyglutaryl-[acp]-methyl-ester:NADP+ oxidoreductase (EC 1.1.1.100), encoded by CKL_0106 or CKL_0780 or CKL_2102. KEGG R10116.
- H2O + Enoylglutaryl-[acp] methyl ester ⇌ 3-Hydroxyglutaryl-[acp] methyl ester in the intracellular. 3-hydroxyglutaryl-[acp]-methyl-ester hydro-lyase (EC 4.2.1.59), encoded by CKL_0109. KEGG R10117.
- H(+) + NADPH + 3-Ketopimeloyl-[acp] methyl ester ⇌ NADP(+) + 3-Hydroxypimeloyl-[acp] methyl ester in the intracellular. 3-hydroxypimeloyl-[acp]-methyl-ester:NADP+ oxidoreductase (EC 1.1.1.100), encoded by CKL_0106 or CKL_0780 or CKL_2102. KEGG R10120.
- H2O + Enoylpimeloyl-[acp] methyl ester ⇌ 3-Hydroxypimeloyl-[acp] methyl ester in the intracellular. 3-hydroxypimeloyl-[acp]-methyl-ester hydro-lyase (EC 4.2.1.59), encoded by CKL_0109. KEGG R10121.

Genes: CKL_2417, CKL_0605, CKL_1696, CKL_0937, MetaCyc_GJF1_937_MONOMER, CKL_0938, MetaCyc_GJF1_938_MONOMER, CKL_0106, CKL_0780, CKL_2102, CKL_0109, CKL_0107

Subsystem: Biotin metabolism